Porphyrin and chlorophyll metabolism in Levilactobacillus koreensis JCM 16448
Subsystem of Lactobacillus koreensis JCM 16448 (Tjmoutinho/Lactobacillus), a genome-scale metabolic model of Levilactobacillus koreensis JCM 16448. It holds 18 reactions and 4 genes.
The model file names no subsystems; reactions are grouped by the subsystem or pathway that their identifiers have in BiGG, VMH, KEGG or MetaCyc, so a group may be only a fragment of its pathway.

- ATP + L-Glutamate + tRNA-Glu -> PPi + AMP + H+ + L-Glutamyl-tRNA-Glu in the cytosol. L-Glutamate:tRNA(Glu) ligase (AMP-forming) (EC 6.1.1.17, 6.1.1.24), encoded by 1423819_._3_._peg_._2812.
- 2 H+ + Cobalt-precorrin 8 <-> Cobyrinate in the cytosol. precorrin-8X methylmutase (EC 5.4.1.2, 5.4.99.60), encoded by 1423819_._3_._peg_._1352.
- 3 H+ + Precorrin 8 <-> Hydrogenobyrinate in the cytosol. Precorrin 8X 11,12-methylmutase (EC 5.4.1.2, 5.4.99.61), encoded by 1423819_._3_._peg_._1352.
- Nicotinate ribonucleotide + Dimethylbenzimidazole -> H+ + Niacin + alpha-Ribazole 5'-phosphate in the cytosol. Nicotinate-nucleotide:dimethylbenzimidazole phospho-D-ribosyltransferase (EC 2.4.2.21), no gene assigned.
- H2O + alpha-Ribazole 5'-phosphate -> Phosphate + alpha-Ribazole in the cytosol. alpha-ribazole 5-phosphate phosphatase (EC 3.1.3.73), no gene assigned.
- alpha-Ribazole + Adenosylcobinamide-GDP -> H+ + GMP + Calomide in the cytosol. Adenosylcobalamin 5'-phosphate synthase (EC 2.7.8.26), no gene assigned.
- 6 H2O + 2 Protoporphyrin -> 3 O2 + 2 ProtoporphyrinogenIX in the cytosol. Protoporphyrinogen-IX:oxygen oxidoreductase (EC 1.3.3.4), no gene assigned.
- 2 H2O + 2 CO2 + ProtoporphyrinogenIX -> O2 + 2 H+ + CoproporphyrinogenIII in the cytosol. Coproporphyrinogen:oxygen oxidoreductase(decarboxylating) (EC 1.3.3.3), no gene assigned.
- 4 CO2 + CoproporphyrinogenIII -> 4 H+ + UroporphyrinogenIII in the cytosol. Uroporphyrinogen-III carboxy-lyase (EC 4.1.1.37), no gene assigned.
- 2 S-Adenosyl-L-methionine + UroporphyrinogenIII -> 2 S-Adenosyl-homocysteine + H+ + Precorrin 2 in the cytosol. S-Adenosyl-L-methionine:uroporphyrin-III C-methyltransferase (EC 2.1.1.107), no gene assigned.
- NAD + Precorrin 2 -> NADH + 2 H+ + Sirohydrochlorin in the cytosol. S-Adenosyl-L-methionine:uroporphyrin-III C-methyltransferase (EC 1.3.1.76), no gene assigned.
- Sirohydrochlorin + Fe2+ -> 2 H+ + Siroheme in the cytosol. S-Adenosyl-L-methionine:uroporphyrin-III C-methyltransferase (EC 4.99.1.4), no gene assigned.
- ATP + H+ + Cobinamide -> Triphosphate + Adenosyl cobinamide in the cytosol. ATP:cobinamide Cobeta-adenosyltransferase (EC 2.5.1.17), no gene assigned.
- ATP + Adenosyl cobinamide <-> ADP + H+ + Adenosyl cobinamide phosphate in the cytosol. Adenosyl cobinamide kinase (EC 2.7.1.156), encoded by 1423819_._3_._peg_._2087.
- GTP + Adenosyl cobinamide <-> GDP + H+ + Adenosyl cobinamide phosphate in the cytosol. rxn04413 (EC 2.7.1.156), encoded by 1423819_._3_._peg_._2087.
- GTP + Adenosyl cobinamide phosphate -> PPi + H+ + Adenosylcobinamide-GDP in the cytosol. Adenosyl cobinamide phosphate guanyltransferase (EC 2.7.7.62), no gene assigned.
- 2 H2O + 4 fe3 -> O2 + 4 H+ + 4 Fe2+ in the cytosol. Fe(II):oxygen oxidoreductase (EC 1.16.3.1), no gene assigned.
- Protoporphyrin + Fe2+ <-> Heme + 2 H+ in the cytosol. protoheme ferro-lyase (protoporphyrin-forming) (EC 4.99.1.1), encoded by 1423819_._3_._peg_._1420.